Acarbose and validamycin biosynthesis - Corynebacterium diphtheriae HC01
KEGG pathway cdt00525
Organism: Corynebacterium diphtheriae HC01 (Prokaryotes > Bacteria > Actinomycetota > Corynebacterium)
Genes are placed on KEGG's reference pathway by orthology. The organism may not use every step.
Class: Metabolism > Biosynthesis of other secondary metabolites

## Reactions
  D-Glucose 1-phosphate => dTDP-glucose. dTTP + D-Glucose 1-phosphate <=> Diphosphate + dTDP-glucose (R02328, EC 2.7.7.24). Catalysed by glucose-1-phosphate thymidylyltransferase: rmlA (CDHC01_0301).
  dTDP-glucose => dTDP-4-oxo-6-deoxy-D-glucose. dTDP-glucose <=> dTDP-4-oxo-6-deoxy-D-glucose + H2O (R06513, EC 4.2.1.46). Catalysed by dTDP-glucose 4,6-dehydratase: rmlB (CDHC01_0303).
